# De Novo Triacylglycerol Biosynthesis TG(18:3(9Z,12Z,15Z)/22:6(4Z,7Z,10Z,13Z,16Z,19Z)/24:1(15Z)) (SMP0076007, PW077023)

Organism: Bos taurus
Category: Metabolite Pathway / Metabolic

## Steps
1. NADH + Dihydroxyacetone phosphate + Hydrogen Ion => NAD + Glycerol 3-phosphate; enzyme: Glycerol-3-phosphate dehydrogenase [NAD(+)], cytoplasmic (GPD1)
2. alpha-Linolenoyl-CoA + Glycerol 3-phosphate => Coenzyme A + LPA(18:3(9Z,12Z,15Z)/0:0); enzyme: Dihydroxyacetone phosphate acyltransferase (GNPAT)
3. Transport: LPA(18:3(9Z,12Z,15Z)/0:0) [Mitochondrial Outer Membrane] => LPA(18:3(9Z,12Z,15Z)/0:0) [Endoplasmic Reticulum Membrane]
4. Docosahexaenoyl-CoA + LPA(18:3(9Z,12Z,15Z)/0:0) => Coenzyme A + PA(18:3(9Z,12Z,15Z)/22:6(4Z,7Z,10Z,13Z,16Z,19Z)); enzyme: 1-acyl-sn-glycerol-3-phosphate acyltransferase alpha (AGPAT1)
5. PA(18:3(9Z,12Z,15Z)/22:6(4Z,7Z,10Z,13Z,16Z,19Z)) + Water => DG(18:3(9Z,12Z,15Z)/22:6(4Z,7Z,10Z,13Z,16Z,19Z)/0:0) + Phosphate; enzyme: Lipin 1 (LPIN1)
6. Nervonoyl-CoA + DG(18:3(9Z,12Z,15Z)/22:6(4Z,7Z,10Z,13Z,16Z,19Z)/0:0) => Coenzyme A + TG(18:3(9Z,12Z,15Z)/22:6(4Z,7Z,10Z,13Z,16Z,19Z)/24:1(15Z)); enzyme: Diacylglycerol O-acyltransferase 1 (DGAT1)

## Linked pathways
Glycolysis via Dihydroxyacetone phosphate

## Proteins
Glycerol-3-phosphate dehydrogenase [NAD(+)], cytoplasmic (GPD1, Q5EA88); Dihydroxyacetone phosphate acyltransferase (GNPAT, A4IF87); Lipin 1 (LPIN1, E1BPE8); Diacylglycerol O-acyltransferase 1 (DGAT1, Q8MK44); 1-acyl-sn-glycerol-3-phosphate acyltransferase alpha (AGPAT1, Q95JH2)

## Metabolites
Coenzyme A; DG(18:3(9Z,12Z,15Z)/22:6(4Z,7Z,10Z,13Z,16Z,19Z)/0:0); Dihydroxyacetone phosphate; Docosahexaenoyl-CoA; Glycerol 3-phosphate; Hydrogen Ion; LPA(18:3(9Z,12Z,15Z)/0:0); NAD; NADH; Nervonoyl-CoA; PA(18:3(9Z,12Z,15Z)/22:6(4Z,7Z,10Z,13Z,16Z,19Z)); Phosphate; TG(18:3(9Z,12Z,15Z)/22:6(4Z,7Z,10Z,13Z,16Z,19Z)/24:1(15Z)); Water; alpha-Linolenoyl-CoA

## Summary
A triglyceride (TG, triacylglycerol, TAG, or triacylglyceride) is an ester derived from glycerol and three fatty acids. Triglycerides are the main constituents of body fat in humans and other animals, as well as vegetable fat. They are also present in the blood to enable the bidirectional transference of adipose fat and blood glucose from the liver, and are a major component of human skin oils (Wikipedia). De novo biosynthesis of triglycerides is also known as the phosphatidic acid pathway, and it is mainly associated with the liver and adipose tissue. All membrane-localized enzymes are coloured dark green in the image. First, dihydroxyacetone phosphate (or glycerone phosphate) from glycolysis is used by the cytosolic enzyme glycerol-3-phosphate dehydrogenase [NAD(+)] to synthesize sn-glycerol 3-phosphate. Second, the mitochondrial outer membrane enzyme glycerol-3-phosphate acyltransferase esterifies an acyl-group to the sn-1 position of sn-glycerol 3-phosphate to form 1-acyl-sn-glycerol 3-phosphate (lysophosphatidic acid or LPA). The next three steps are localized to the endoplasmic reticulum membrane. The enzyme 1-acyl-sn-glycerol-3-phosphate acyltransferase converts LPA into phosphatidic acid (1,2-diacyl-sn-glycerol 3-phosphate) by esterifying an acyl-group to the sn-2 position of the glycerol backbone. Next, magnesium-dependent phosphatidate phosphatase catalyzes the conversion of phosphatidic acid into diacylglycerol. Last, the enzyme diacylglycerol O-acyltransferase synthesizes triacylglycerol from diacylglycerol and a fatty acyl-CoA.

## References
PMID 8944226, PMID 16305752, PMID 11860120, PMID 19393038, PMID 11827942, PMID 12077321